Path2Models BMID000000140533: Pantothenate and CoA biosynthesis
Organism: Pyrococcus sp. (strain NA2)
13 reactions and 10 genes.
The model assigns no subsystems; reactions are grouped by the KEGG pathway of their KEGG reaction, so a group may be only a fragment of its pathway. Arrows are two-way because the pipeline did not curate directions.

reaction | equation | compartment | EC | gene rule | PMID
pyruvate:pyruvate acetaldehydetransferase (decarboxylating) | H(+) + 2 pyruvate ⇌ CO(2) + 2-acetyllactate | intracellular | 2.2.1.6, 4.1.3.18 | ilvB [PNA2_1346] | -
2,3-Dihydroxy-3-methylbutanoate:NADP+ oxidoreductase (isomerizing) | H(+) + 2-acetyllactate + NADPH ⇌ NADP(+) + 2,3-dihydroxy-3-methylbutanoate | intracellular | 1.1.1.86 | ilvC [PNA2_1345] | -
2,3-Dihydroxy-3-methylbutanoate hydro-lyase | 2,3-dihydroxy-3-methylbutanoate ⇌ H2O + 3-methyl-2-oxobutanoate | intracellular | 4.2.1.9 | ilvD [PNA2_1339] | -
5,10-Methylenetetrahydrofolate:3-methyl-2-oxobutanoate hydroxymethyltransferase | (6R)-5,10-methylenetetrahydrofolate + H2O + 3-methyl-2-oxobutanoate ⇌ (6S)-5,6,7,8-tetrahydrofolate + 2-dehydropantoate | intracellular | 2.1.2.11 | panB [PNA2_1632] | -
(R)-Pantoate:NADP+ 2-oxidoreductase | H(+) + NADPH + 2-dehydropantoate ⇌ NADP(+) + (R)-pantoate | intracellular | 1.1.1.169 | PNA2_RS10020 [PNA2_1972] | -
ATP:(R)-pantoate 4-phosphotransferase | H(+) + (R)-4-phosphonatopantoate + ADP ⇌ ATP + (R)-pantoate | intracellular | 2.7.1.169 | PNA2_RS02190 [PNA2_0425] | -
N-[(R)-4'-Phosphopantothenoyl]-L-cysteine carboxy-lyase | H(+) + N-[(R)-4-phosphonatopantothenoyl]-L-cysteinate ⇌ CO(2) + D-pantetheine 4'-phosphate | intracellular | 4.1.1.36 | coaBC [PNA2_0031] | -
ATP:pantetheine-4'-phosphate adenylyltransferase | H(+) + ATP + D-pantetheine 4'-phosphate ⇌ diphosphate(3-) + 3'-dephospho-CoA(2-) | intracellular | 2.7.7.3 | coaD [PNA2_1233] | -
ATP:dephospho-CoA 3'-phosphotransferase | H(+) + CoA + ADP ⇌ ATP + 3'-dephospho-CoA(2-) | intracellular | 2.7.1.24 | PNA2_RS05790 [PNA2_1144] | -
Dephospho-CoA nucleotidohydrolase | H2O + 3'-dephospho-CoA(2-) ⇌ 2 H(+) + AMP + D-pantetheine 4'-phosphate | intracellular | 3.6.1.9 | coaD [PNA2_1233] | -
(R)-4'-Phosphopantothenate:L-cysteine ligase | H(+) + diphosphate(3-) + AMP + N-[(R)-4-phosphonatopantothenoyl]-L-cysteinate ⇌ ATP + (R)-4'-phosphopantothenate + L-cysteine zwitterion | intracellular | 6.3.2.5 | coaBC [PNA2_0031] | -
(R)-4'-Phosphopantothenate:L-cysteine ligase | (R)-4'-phosphopantothenate + L-cysteine zwitterion + CTP(3-) ⇌ H(+) + diphosphate(3-) + CMP + N-[(R)-4-phosphonatopantothenoyl]-L-cysteinate | intracellular | 6.3.2.5 | coaBC [PNA2_0031] | -
(R)-4-phosphopantoate:beta-alanine ligase (AMP-forming) | H(+) + diphosphate(3-) + AMP + (R)-4'-phosphopantothenate ⇌ beta-alanine zwitterion + (R)-4-phosphonatopantoate + ATP | intracellular | 6.3.2.36 | PNA2_RS00275 [PNA2_0056] | -

Genes: ilvD, ilvB, PNA2_RS05790, coaBC, PNA2_RS10020, panB, ilvC, coaD, PNA2_RS00275, PNA2_RS02190